One subsystem of OptFlux repository model iMB745, a genome-scale metabolic model of Methanosarcina acetivorans C2A: 3 reactions and 2 genes.
The model file names no subsystems; reactions are grouped by the subsystem or pathway that their identifiers have in BiGG, VMH, KEGG or MetaCyc, so a group may be only a fragment of its pathway.

1. ACP1(FMN), EC 3.1.3.102, 3.1.3.2
   fmn + h2o -> pi + ribflv  (cytoplasm)
   Genes: MA_RS13795 [MA2649]

2. 2 5 diamino 6 ribosylamino 4 3H  pyrimidinone 5  phosphate reductase  nadph
   25dhpp + h + nadph -> 25dthpp + nadp  (cytoplasm)
   Genes: MA_RS21355 [MA4092]

3. 2 5 diamino 6 ribitylamino 4 3H  pyrimidinone 5  phosphate deaminase
   25dthpp + h2o + h -> 5aprbu + nh4  (cytoplasm)

Genes: MA_RS13795, MA_RS21355

Subsystem: Riboflavin metabolism